One subsystem of Path2Models BMID000000141379, a genome-scale metabolic model of Vibrio vulnificus (strain CMCP6): 8 reactions and 8 genes.
The model assigns no subsystems; reactions are grouped by the KEGG pathway of their KEGG reaction, so a group may be only a fragment of its pathway. Arrows are two-way because the pipeline did not curate directions.

- glycerone phosphate ⇌ D-glyceraldehyde 3-phosphate in the intracellular. D-glyceraldehyde-3-phosphate aldose-ketose-isomerase (EC 5.3.1.1), encoded by VV1_1343 or MetaCyc_GIYM_1203_MONOMER.
- H2O + 1D-myo-inositol 3-phosphate(2-) ⇌ myo-inositol + phosphate in the intracellular. 1D-myo-Inositol 3-phosphate phosphohydrolase (EC 3.1.3.25), encoded by VV1_0441.
- H2O + 1D-myo-inositol 4-phosphate(2-) ⇌ myo-inositol + phosphate in the intracellular. 1D-myo-Inositol 4-phosphate phosphohydrolase (EC 3.1.3.25), encoded by VV1_0441 or MetaCyc_GIYM_413_MONOMER.
- H2O + 1D-myo-inositol 1-phosphate(2-) ⇌ myo-inositol + phosphate in the intracellular. 1D-myo-Inositol 1-phosphate phosphohydrolase (EC 3.1.3.25), encoded by VV1_0441 or MetaCyc_GIYM_413_MONOMER.
- H2O + 1-phosphatidyl-1D-myo-inositol 3,4-bisphosphate ⇌ H(+) + 1D-myo-inositol 1,4,5-trisphosphate + 1,2-diacyl-sn-glycerol in the intracellular. 1-Phosphatidyl-1D-myo-inositol-4,5-bisphosphate inositoltrisphosphohydrolase (EC 3.1.4.11), encoded by MetaCyc_GIYM_3459_MONOMER.
- H(+) + 1-phosphatidyl-1D-myo-inositol 4-phosphate + ADP ⇌ ATP + a 1-phosphatidyl-1D-myo-inositol in the intracellular. ATP:1-Phosphatidyl-1D-myo-inositol 4-phosphotransferase (EC 2.7.1.67), encoded by MetaCyc_GIYM_1800_MONOMER or MetaCyc_GIYM_2154_MONOMER.
- CoA + 3-oxopropanoate + NAD(+) ⇌ NADH(2-) + CO(2) + acetyl-CoA(4-) in the intracellular. 3-Oxopropanoate:NAD+ oxidoreductase (decarboxylating, CoA-acetylating) (EC 1.2.1.-, 1.2.1.18, 1.2.1.27), encoded by VV2_0493.
- CO(2) + acetyl-CoA(4-) + NADPH ⇌ CoA + 3-oxopropanoate + NADP(+) in the intracellular. 3-Oxopropanoate:NADP+ oxidoreductase (decarboxylating, CoA-acetylating) (EC 1.2.1.-, 1.2.1.18), encoded by VV2_0493.

Genes: VV1_1343, MetaCyc_GIYM_1203_MONOMER, VV2_0493, VV1_0441, MetaCyc_GIYM_413_MONOMER, MetaCyc_GIYM_3459_MONOMER, MetaCyc_GIYM_1800_MONOMER, MetaCyc_GIYM_2154_MONOMER

Subsystem: Inositol phosphate metabolism